AGORA2 Staphylococcus aureus M0602: Squalene and cholesterol synthesis
Organism: Staphylococcus aureus M0602
5 reactions and 5 genes.

- Coenzyme A + proton + Hydroxymethylglutaryl-CoA <-> Acetoacetyl-CoA + Acetyl-CoA + Water in the cytosol. Hydroxymethylglutaryl CoA synthase (EC 2.3.3.10), encoded by U31_RS14625.
- ATP + (R)-mevalonate -> (R)-5-phosphonatomevalonate(3-) + ADP + proton in the cytosol. Mevalonate Kinase (ATP) Cytosol, encoded by U31_RS04600.
- (R)-5-phosphonatomevalonate(3-) + ATP -> (R)-5-Diphosphomevalonate + ADP in the cytosol. Phosphomevalonate Kinase, Cytosol, encoded by U31_RS04610.
- (R)-5-Diphosphomevalonate + ATP -> ADP + Carbon dioxide + Isopentenyl diphosphate + hydrogenphosphate in the cytosol. Diphosphomevalonate Decarboxylase, Cytosol, encoded by U31_RS04605.
- Isopentenyl diphosphate <-> Dimethylallyl diphosphate in the cytosol. Isopentenyl-Diphosphate D-Isomerase (EC 5.3.3.2), encoded by U31_RS13640.